AGORA2 Escherichia coli p0305293 10: Phenylalanine metabolism
Organism: Escherichia coli p0305293 10
27 reactions and 29 genes.

1. 3-hydroxycinnamate hydroxylase, EC 1.14.13.-
   3-hydroxycinnamic acid + H+ + NADH + O2 → 2,3-dihydroxicinnamic acid + H2O + NAD+  (cytosol)
   Genes: ECP030529310_RS20435

2. 3-(3-hydroxy-phenyl)propionate hydroxylase, EC 1.14.13.-
   3-(3-hydroxy-phenyl)propionate + H+ + NADH + O2 → 3-(2,3-Dihydroxyphenyl)propanoate + H2O + NAD+  (cytosol)
   Genes: ECP030529310_RS20435

3. Cinnamate dioxygenase, EC 1.14.12.19, 1.14.12.-
   trans-Cinnamate + H+ + NADH + O2 → cis-3-(3-carboxyethenyl)-3,5-cyclohexadiene-1,2-diol + NAD+  (cytosol)
   Genes: ECP030529310_RS09625 or ECP030529310_RS09620

4. 2,3-dihydroxycinnamate dehydrogenase, EC 1.3.1.87
   cis-3-(3-carboxyethenyl)-3,5-cyclohexadiene-1,2-diol + NAD+ → 2,3-dihydroxicinnamic acid + H+ + NADH  (cytosol)
   Genes: ECP030529310_RS09610

5. 3-deoxy-D-arabino-heptulosonate 7-phosphate synthetase, EC 4.1.2.15
   D-Erythrose 4-phosphate + H2O + Phosphoenolpyruvate → 2-Dehydro-3-deoxy-D-arabino-heptonate 7-phosphate + phosphate  (cytosol)
   Genes: unknown gene and (ECP030529310_RS18580 or ECP030529310_RS13530 or ECP030529310_RS09340) and unknown gene

6. 3-dehydroquinate synthase, EC 4.2.3.4
   2-Dehydro-3-deoxy-D-arabino-heptonate 7-phosphate → 3-Dehydroquinate + phosphate  (cytosol)
   Genes: ECP030529310_RS05470

7. 3-dehydroquinate dehydratase, irreversible, EC 4.2.1.10
   3-Dehydroquinate → 3-Dehydroshikimate + H2O  (cytosol)
   Genes: ECP030529310_RS13595

8. shikimate dehydrogenase, EC 1.1.1.25
   3-Dehydroshikimate + H+ + NADPH ⇌ NADP+ + Shikimate  (cytosol)
   Genes: ECP030529310_RS05740 or ECP030529310_RS13600

9. shikimate kinase, EC 2.7.1.71
   ATP + Shikimate → ADP + H+ + Shikimate 5-phosphate  (cytosol)
   Genes: 1116098.3.3993_1.peg or 1116098.3.791_3.peg

10. 3-phosphoshikimate 1-carboxyvinyltransferase, EC 2.5.1.19
   Phosphoenolpyruvate + Shikimate 5-phosphate ⇌ 5-O-(1-Carboxyvinyl)-3-phosphoshikimate + phosphate  (cytosol)
   Genes: 1116098.3.1363_6.peg

11. chorismate synthase, EC 4.2.3.5
   5-O-(1-Carboxyvinyl)-3-phosphoshikimate → chorismate + phosphate  (cytosol)
   Genes: 1116098.3.2899_9.peg

12. chorismate mutase, EC 5.4.99.5
   chorismate → Prephenate  (cytosol)
   Genes: 1116098.3.3146_10_13.peg or 1116098.3.3147_10_23.peg

13. L-arogenate:2-oxoglutarate aminotransferase, EC 2.6.1.57
   L-Arogenate + Oxaloacetate ⇌ L-aspartate + Prephenate  (cytosol)
   Genes: 1116098.3.1383_21.peg or 1116098.3.2586_20.peg or 1116098.3.4698_16.peg or 1116098.3.4870_21.peg

14. prephenate dehydratase, EC 4.2.1.51
   H+ + Prephenate → CO2 + H2O + keto-phenylpyruvate  (cytosol)
   Genes: 1116098.3.3146_10_13.peg

15. Phenylalanine Transaminase, EC 2.6.1.1, 2.6.1.42, 2.6.1.5, 2.6.1.57, 2.6.1.58, 2.6.1.9
   2-Oxoglutarate + L-phenylalanine ⇌ L-glutamate + keto-phenylpyruvate  (cytosol)
   Genes: 1116098.3.1383_21.peg or 1116098.3.2586_20.peg or 1116098.3.4698_16.peg or 1116098.3.4870_21.peg

16. Phenylpyruvate:Oxygen Oxidoreductase (Hydroxylating, Decarboxylating), EC 1.13.11.27
   O2 + keto-phenylpyruvate → 2-Hydroxyphenylacetate + CO2  (cytosol)
   Genes: ECP030529310_RS01385

17. 2-hydroxy-6-ketonona-2,4-dienedioic acid hydrolase, EC 3.7.1.-
   H2O + 2-Hydroxy-6-oxonona-2,4-diene-1,9-dioate → H+ + 2-Oxopent-4-enoate + Succinate  (cytosol)
   Genes: ECP030529310_RS20425

18. 2-oxopent-4-enoate hydratase, EC 4.2.1.80
   H2O + 2-Oxopent-4-enoate → 4-Hydroxy-2-oxopentanoate  (cytosol)
   Genes: ECP030529310_RS20420

19. 4-hydroxy-2-oxopentanoate aldolase, EC 4.1.3.39
   4-Hydroxy-2-oxopentanoate → Acetaldehyde + Pyruvate  (cytosol)
   Genes: ECP030529310_RS20410

20. 2-hydroxy-6-ketononotrienedioate hydrolase, EC 3.7.1.14
   H2O + 2-hydroxy-6-ketononatrienedioate → Fumarate + H+ + 2-Oxopent-4-enoate  (cytosol)
   Genes: ECP030529310_RS20425

21. Melilotate 3-monooxygenase, EC 1.14.13.4
   H+ + Melilotate + NADH + O2 → 3-(2,3-Dihydroxyphenyl)propanoate + H2O + NAD+  (cytosol)
   Genes: ECP030529310_RS20435

22. Phenylpropanoate Dioxygenase, EC 1.14.12.19
   H+ + NADH + O2 + Phenylpropanoate → cis-3-(3-carboxyethyl)-3,5-cyclohexadiene-1,2-diol + NAD+  (cytosol)
   Genes: ECP030529310_RS09625 or ECP030529310_RS09620 or (ECP030529310_RS09605 and ECP030529310_RS09615)

23. 2,3-dihydroxyphenylpropionate dehydrogenase, EC 1.3.1.87
   cis-3-(3-carboxyethyl)-3,5-cyclohexadiene-1,2-diol + NAD+ → 3-(2,3-Dihydroxyphenyl)propanoate + H+ + NADH  (cytosol)
   Genes: ECP030529310_RS09610

24. Phenylacetaldehyde:NAD+ Oxidoreductase Phenylalanine Metabolism Styrene Degradation, EC 1.2.1.5
   H2O + NAD+ + phenylacetaldehyde → 2 H+ + NADH + phenylacetate  (cytosol)
   Genes: ECP030529310_RS15010

25. Phenylacetate Coenzyme A Ligase, EC 6.2.1.30
   ATP + CoA + phenylacetate → AMP + phenylacetyl-CoA(4-) + Diphosphate  (cytosol)
   Genes: ECP030529310_RS14945

26. predicted multicomponent oxygenase/reductase subunit for phenylacetic acid degradation, EC 1.14.13.149
   H2O + O2 + phenylacetyl-CoA(4-) → cis-dihydrodiol derivative of phenylacetyl-CoA  (cytosol)

27. Beta-ketoadipyl-CoA thiolase, EC 2.3.1.16
   CoA + cis-dihydrodiol derivative of phenylacetyl-CoA + H2O → Acetyl-CoA + 3-hydroxyadipyl-CoA  (cytosol)